# Biosynthesis of enediyne antibiotics - Mesorhizobium sp. ANAO-SY3R2
KEGG pathway mess01059
Organism: Mesorhizobium sp. ANAO-SY3R2 (Prokaryotes > Bacteria > Alphaproteobacteria > Mesorhizobium)
The steps and any description are KEGG's general ones. This genome's genes are matched to them by orthology.
Class: Metabolism > Metabolism of terpenoids and polyketides

Genes
- ABSY17_05905: epoxide hydrolase family protein [K21159]
